One subsystem of AGORA2 Campylobacter coli H9, a genome-scale metabolic model of Campylobacter coli H9, version 2.01: 4 reactions and 4 genes.

1. Propanoate:CoA ligase (AMP-forming) irreversible
   ATP + proton + Propionate -> Propinol adenylate + Diphosphate  (cytosol)
   Genes: CCO94_RS05275 or CCO94_RS07725 or WP_002791442.1

2. Propinol Adenylate:Coa Ligase (AMP-Forming) Ec:6.2.1.17 Ec:6.2.1.1
   Propinol adenylate + Coenzyme A <-> AMP + proton + Propanoyl-CoA  (cytosol)
   Genes: CCO94_RS05275 or WP_002791442.1 or CCO94_RS07725
   MetaNetX MNXR5630

3. Isocitrate:NADP+ Oxidoreductase (Decarboxylating) Ec:1.1.1.42
   Isocitrate + Nicotinamide adenine dinucleotide phosphate <-> oxalatosuccinate(3-) + proton + Nicotinamide adenine dinucleotide phosphate - reduced  (cytosol)
   Genes: CCO94_RS01045
   KEGG R01899; MetaNetX MNXR105340

4. Oxalosuccinate:NADP+ Oxidoreductase (Decarboxylating) Ec:1.1.1.42
   oxalatosuccinate(3-) + proton -> 2-Oxoglutarate + Carbon dioxide  (cytosol)
   Genes: CCO94_RS01045
   KEGG R00268; MetaNetX MNXR105305

Genes: CCO94_RS01045, CCO94_RS05275, WP_002791442.1, CCO94_RS07725

Subsystem: Unassigned